One subsystem of BR_LR_Cellulose (itsamit/BovineGut), a genome-scale metabolic model of an organism or community that the file does not name: 17 reactions and 2 genes.
The model file names no subsystems; reactions are grouped by the subsystem or pathway that their identifiers have in BiGG, VMH, KEGG or MetaCyc, so a group may be only a fragment of its pathway.

reaction | equation | compartment | EC | gene rule | PMID
CTP:3-deoxy-D-manno-octulosonate cytidylyltransferase | KDO + CTP -> CMP-KDO + PPi + H+ | c0br | 2.7.7.38 | fig|6666666.1104739.peg.266 | -
CMP 3 deoxy D manno oct 2 ulosonate KDO lipid IVA 3 deoxy D manno oct 2 ulosonate transferase | KDO-lipid IV(A) + CMP-KDO -> H+ + kdo2-lipid iva + CMP | c0br | 2.4.99.13 | unknown gene | -
Endotoxin Synthesis (lauroyl transferase) | Dodecanoyl-ACP + kdo2-lipid iva -> Lauroyl-KDO2-lipid IV(A) + ACP | c0br | 2.3.1.-, 2.3.1.241 | unknown gene | -
Endotoxin Synthesis (myristoyl transferase) | Myristoyl-ACP + Lauroyl-KDO2-lipid IV(A) -> kdo2-lipid a + ACP | c0br | 2.3.1.- | unknown gene | -
CMP 3 deoxy D manno oct 2 ulosonate lipid IVA 3 deoxy D manno oct 2 ulosonate transferase | CMP-KDO + Lipid IV(A) -> KDO-lipid IV(A) + H+ + CMP | c0br | 2.4.99.12 | unknown gene | -
3 Hydroxytetradecanoly acyl carrier protein UDP N acetyl glucosamine 3 O 3 hydroxytetradecanoyltransferase | H+ + HMA + UDP-N-acetylglucosamine -> UDP-3-O-(beta-hydroxymyristoyl)-N-acetylglucosamine + ACP | c0br | 2.3.1.129 | unknown gene | -
UDP 3 O 3R 3 hydroxymyristoyl N acetylglucosamine amidohydrolase | H2O + UDP-3-O-(beta-hydroxymyristoyl)-N-acetylglucosamine -> UDP-3-O-(beta-hydroxymyristoyl)-D-glucosamine + Acetate | c0br | 3.5.1.108 | unknown gene | -
3R 3 hydroxymyristoyl acyl carrier protein UDP 3 O 3R 3 hydroxymyristoyl alpha D glucosamine N acetyltransferase | UDP-3-O-(beta-hydroxymyristoyl)-D-glucosamine + HMA -> UDP-2,3-bis(3-hydroxytetradecanoyl)glucosamine + ACP | c0br | 2.3.1.191 | unknown gene | -
UDP 2 3 bis3R 3 hydroxymyristoyl alpha D glucosamine 2 3 bis3R 3 hydroxymyristoyl beta D glucosaminyl 1 phosphate phosphohydrolase | UDP-2,3-bis(3-hydroxytetradecanoyl)glucosamine + H2O -> Lipid X + UMP + 2 H+ | c0br | 3.6.1.54 | unknown gene | -
UDP 2 3 bis3 hydroxytetradecanoylglucosamine 2 3 bis 3 hydroxytetradecanoyl alpha D glucosaminyl 1 phosphate 2 3 bis3 hydroxytetradecanoyl glucosaminyltransferase | Lipid X + UDP-2,3-bis(3-hydroxytetradecanoyl)glucosamine -> Lipid A disaccharide + UDP | c0br | 2.4.1.182 | unknown gene | -
ATP 2 3 2 3 tetrakis3 hydroxytetradecanoyl D glucosaminyl beta D 1 6 glucosaminyl alpha phosphate 4 O phosphotransferase | Lipid A disaccharide + ATP -> Lipid IV(A) + ADP + H+ | c0br | 2.7.1.130 | unknown gene | -
D glycero beta D manno heptose 7 phosphate aldose ketose isomerase | Sedoheptulose7-phosphate -> D-Glycero-D-manno-heptose7-phosphate | c0br | 5.3.1.28 | unknown gene | -
ATP D glycero beta D manno heptose 7 phosphate 1 phosphotransferase | D-Glycero-D-manno-heptose7-phosphate + ATP -> D-Glycero-D-manno-heptose1-7-bisphosphate + H+ + ADP | c0br | 2.7.1.167 | unknown gene | -
D glycero beta D manno heptose 1 7 bisphosphate 7 phosphohydrolase | H2O + D-Glycero-D-manno-heptose1-7-bisphosphate -> D-Glycero-D-manno-heptose1-phosphate + Phosphate | c0br | 3.1.3.82 | unknown gene | -
ATP D glycero beta D manno heptose 1 phosphate adenylyltransferase | D-Glycero-D-manno-heptose1-phosphate + ATP -> ADP-D-glycero-D-manno-heptose + PPi | c0br | 2.7.7.70 | unknown gene | -
ADP-D-glycero-D-manno-heptose 6-epimerase | ADP-D-glycero-D-manno-heptose -> ADP-L-glycero-D-manno-heptose | c0br | 5.1.3.20 | unknown gene | -
CTP:3-deoxy-D-manno-octulosonate cytidylyltransferase | KDO + CTP -> CMP-KDO + PPi + H+ | c0lr | 2.7.7.38 | fig|6666666.1104740.peg.1240 | -

Genes: fig|6666666.1104739.peg.266, fig|6666666.1104740.peg.1240

Subsystem: Lipopolysaccharide biosynthesis